One subsystem of Nostoc-punctiforme (paromita98/RECONSTRUCTION-OF-GENOME-SCALE-METABOLIC-MODEL), a genome-scale metabolic model of Nostoc punctiforme: 4 reactions and 2 genes.

1. Ethanol:NADP+ oxidoreductase, EC 1.1.1.2
   NADP + Ethanol <=> H+ + NADPH + Acetaldehyde  (cytosol)
   Genes: NC_010628_1_686437_685427
   KEGG R00746; MetaNetX MNXR95726

2. Glycerol:NADP+ oxidoreductase, EC 1.1.1.2
   NADP + Glycerol <=> H+ + NADPH + D-Glyceraldehyde  (cytosol)
   Genes: NC_010628_1_2990710_2989949 or NC_010628_1_686437_685427
   KEGG R01041; MetaNetX MNXR95711

3. indole-3-ethanol:NADP+ oxidoreductase, EC 1.1.1.2
   NADP + Tryptophol <=> H+ + NADPH + Indoleacetaldehyde  (cytosol)
   Genes: NC_010628_1_686437_685427
   KEGG R02680; MetaNetX MNXR107662

4. 6-Hydroxyhexanoate:NADP+ oxidoreductase, EC 1.1.1.2
   NADP + 6-Hydroxyhexanoate <=> H+ + NADPH + 6-Oxohexanoate  (cytosol)
   Genes: NC_010628_1_686437_685427
   KEGG R05231; MetaNetX MNXR109407

Subsystem: ethylene glycol biosynthesis (engineered)